One subsystem of 69713.4 (emmamglass/ProbioticsAndWomensHealth), a genome-scale metabolic model of Treponema socranskii subsp. buccale: 4 reactions and 3 genes.
The model file names no subsystems; reactions are grouped by the subsystem or pathway that their identifiers have in BiGG, VMH, KEGG or MetaCyc, so a group may be only a fragment of its pathway.
The model names genes by KEGG entries, such as tsu:Tresu_0392. These are probably homologs, not this organism's own genes.

1. Glutamate Racemase, EC 5.1.1.3
   L-Glutamate <-> D-Glutamate  (cytosol)
   Genes: tsu:Tresu_0392

2. UDP-N-acetylmuramoyl-L-alanine:D-glutamate ligase(ADP-forming), EC 6.3.2.9
   UDP-N-acetylmuramoyl-L-alanine + ATP + D-Glutamate -> UDP-N-acetylmuramoyl-L-alanyl-D-glutamate + ADP + Phosphate + H+  (cytosol)
   Genes: tsu:Tresu_0479

3. D-Glutamine amidohydrolase, EC 3.5.1.2, 3.5.1.35, 3.5.1.38
   D-Glutamine + H2O -> NH3 + D-Glutamate  (cytosol)
   Genes: hht:F506_08165

4. UDP-N-acetylmuramate:L-alanine ligase (ADP-forming), EC 6.3.2.8
   ATP + L-Alanine + UDP-MurNAc -> ADP + Phosphate + H+ + UDP-N-acetylmuramoyl-L-alanine  (cytosol)

Genes: tsu:Tresu_0392, tsu:Tresu_0479, hht:F506_08165

Subsystem: D-Glutamine and D-glutamate metabolism